One subsystem of akk_GCF_000020225.1 (Zhangjyfree/fast-mic-manuscript), a genome-scale metabolic model of an organism or community that the file does not name: 3 reactions.

1. L-Leucine:2-oxoglutarate aminotransferase, EC 2.6.1.42
   2-Oxoglutarate + L-Leucine <-> L-Glutamate + 4MOP  (cytosol)

2. L-Valine:2-oxoglutarate aminotransferase, EC 2.6.1.42
   2-Oxoglutarate + L-Valine <-> L-Glutamate + 3-Methyl-2-oxobutanoate  (cytosol)

3. L-Isoleucine:2-oxoglutarate aminotransferase, EC 2.6.1.42
   2-Oxoglutarate + L-Isoleucine <-> L-Glutamate + 3MOP  (cytosol)

Subsystem: L-isoleucine biosynthesis V